Pathway: Nicotinate and nicotinamide metabolism - Francisella tularensis subsp. tularensis NE061598
KEGG pathway ftr00760
Organism: Francisella tularensis subsp. tularensis NE061598 (Prokaryotes > Bacteria > other Gammaproteobacteria > Francisella)
The steps and any description are KEGG's general ones. This genome's genes are matched to them by orthology.
Class: Metabolism > Metabolism of cofactors and vitamins

[NAD biosynthesis, aspartate => quinolinate => NAD (module M00115, partly present)]
1. L-Aspartate => Iminoaspartate. L-Aspartate + Oxygen <=> Iminoaspartate + Hydrogen peroxide (R00481, EC 1.4.3.16). Catalysed by L-aspartate oxidase: NE061598_08200.
2. Iminoaspartate => Quinolinate. Quinolinate + 2 H2O + Orthophosphate <=> Iminoaspartate + Glycerone phosphate (R04292, EC 2.5.1.72). Catalysed by quinolinate synthase: NE061598_08210.
3. Quinolinate => Nicotinate D-ribonucleotide. Nicotinate D-ribonucleotide + Diphosphate + CO2 <=> Quinolinate + 5-Phospho-alpha-D-ribose 1-diphosphate (R03348, EC 2.4.2.19). Catalysed by nicotinate-nucleotide pyrophosphorylase (carboxylating): NE061598_08205.
4. Nicotinate D-ribonucleotide <=> Deamino-NAD+. ATP + Nicotinate D-ribonucleotide <=> Diphosphate + Deamino-NAD+ (R03005, EC 2.7.7.1). Catalysed by bifunctional NMN adenylyltransferase/nudix hydrolase: NE061598_02160.
5. Deamino-NAD+ => NAD+. ATP + Deamino-NAD+ + Ammonia <=> AMP + Diphosphate + NAD+ (R00189, EC 6.3.1.5). Catalysed by NAD+ synthase: NE061598_07270.

[Further reactions]
- Succinate semialdehyde => Succinate. Succinate semialdehyde + NAD+ + H2O <=> Succinate + NADH + H+ (R00713, EC 1.2.1.16). Catalysed by succinate-semialdehyde dehydrogenase / glutarate-semialdehyde dehydrogenase: NE061598_10210.
- Succinate semialdehyde => Succinate. Succinate semialdehyde + NADP+ + H2O <=> Succinate + NADPH + H+ (R00714, EC 1.2.1.16, 1.2.1.79). Catalysed by succinate-semialdehyde dehydrogenase / glutarate-semialdehyde dehydrogenase: NE061598_10210.
- Nicotinate D-ribonucleoside <=> Nicotinate. Nicotinate D-ribonucleoside + Orthophosphate <=> Nicotinate + alpha-D-Ribose 1-phosphate + H+ (R02295, EC 2.4.2.1). Catalysed by purine-nucleoside phosphorylase: NE061598_04400.
- Nicotinamide D-ribonucleotide <=> NAD+. ATP + Nicotinamide D-ribonucleotide <=> Diphosphate + NAD+ (R00137, EC 2.7.7.1). Catalysed by bifunctional NMN adenylyltransferase/nudix hydrolase: NE061598_02160.
- NAD+ => NADP+. ATP + NAD+ <=> ADP + NADP+ (R00104, EC 2.7.1.23). Catalysed by NAD+ kinase: NE061598_07985.
- NAD+ <=> NADP+. NADPH + NAD+ <=> NADP+ + NADH (R00112, EC 1.6.1.1). Catalysed by NAD(P) transhydrogenase: NE061598_03905.
- Nicotinamide D-ribonucleotide <=> Nicotinamide. Nicotinamide D-ribonucleotide + Diphosphate <=> Nicotinamide + 5-Phospho-alpha-D-ribose 1-diphosphate (R01271, EC 2.4.2.12). Catalysed by nicotinamide phosphoribosyltransferase: NE061598_08585.
- Nicotinamide-beta-riboside <=> Nicotinamide. Nicotinamide-beta-riboside + Orthophosphate <=> Nicotinamide + alpha-D-Ribose 1-phosphate (R02294, EC 2.4.2.1). Catalysed by purine-nucleoside phosphorylase: NE061598_04400.
